One subsystem of GCA_040096145.1 (dienerlab/2026_strain_course), a genome-scale metabolic model of an organism or community that the file does not name: 4 reactions and 11 genes.

1. Choline:(PQQ) 1-oxidoreductase, EC 1.1.99.1
   Choline + Pyrroloquinoline-quinone → Betaine aldehyde + PQQH2  (cytosol)
   Genes: JBBMFH010000042_1_11

2. p-cumic alcohol:NAD+ oxidoreductase, EC 1.2.1.8
   H2O + Betaine aldehyde + NAD → 2 H+ + NADH + BET  (cytosol)
   Genes: JBBMFH010000007_1_132 or JBBMFH010000012_1_32 or JBBMFH010000012_1_91 or JBBMFH010000016_1_84 or JBBMFH010000017_1_39 or JBBMFH010000024_1_24 or JBBMFH010000029_1_24 or JBBMFH010000029_1_8 or JBBMFH010000035_1_39 or JBBMFH010000042_1_10 or JBBMFH010000042_1_11
   KEGG R02565; MetaNetX MNXR96237

3. p-Cumic alcohol:NADP+ oxidoreductase, EC 1.2.1.8
   H2O + Betaine aldehyde + NADP ⇌ 2 H+ + NADPH + BET  (cytosol)
   Genes: JBBMFH010000007_1_132 or JBBMFH010000012_1_32 or JBBMFH010000012_1_91 or JBBMFH010000016_1_84 or JBBMFH010000017_1_39 or JBBMFH010000024_1_24 or JBBMFH010000029_1_24 or JBBMFH010000029_1_8 or JBBMFH010000035_1_39 or JBBMFH010000042_1_10 or JBBMFH010000042_1_11
   KEGG R02566; MetaNetX MNXR96238

4. Choline 1-oxidoreductase, EC 1.1.99.1
   H2O + Betaine aldehyde + Pyrroloquinoline-quinone → H+ + PQQH2 + BET  (cytosol)
   Genes: JBBMFH010000042_1_11

Genes: JBBMFH010000007_1_132, JBBMFH010000012_1_32, JBBMFH010000012_1_91, JBBMFH010000016_1_84, JBBMFH010000017_1_39, JBBMFH010000024_1_24, JBBMFH010000029_1_24, JBBMFH010000029_1_8, JBBMFH010000035_1_39, JBBMFH010000042_1_10, JBBMFH010000042_1_11

Subsystem: glycine betaine biosynthesis I (Gram-negative bacteria)